One subsystem of AGORA2 Salmonella enterica subsp enterica serovar Choleraesuis str A50, a genome-scale metabolic model of Salmonella enterica subsp enterica serovar Choleraesuis str A50, version 2.01: 19 reactions and 19 genes.

1. D-Fructose 1-Phosphate D-Glyceraldehyde-3-Phosphate-Lyase, EC 4.1.2.13
   D-Fructose 1-phosphate ⇌ Dihydroxyacetone phosphate + D-Glyceraldehyde  (cytosol)
   Genes: SCA50_RS21365
   Rhea 30854; KEGG R02568; MetaNetX MNXR99460

2. L-fuculose 1-phosphate aldolase, EC 4.1.2.17
   L-Fuculose 1-phosphate ⇌ Dihydroxyacetone phosphate + (S)-lactaldehyde  (cytosol)
   Genes: SCA50_RS20905
   MetaNetX MNXR82812

3. Rhamnulose-1-phosphate aldolase, EC 4.1.2.19
   L-Rhamnulose 1-phosphate ⇌ Dihydroxyacetone phosphate + (S)-lactaldehyde  (cytosol)
   Genes: SCA50_RS25915
   MetaNetX MNXR84117

4. L-fucose isomerase, EC 5.3.1.25
   L-fucose ⇌ L-fuculose  (cytosol)
   Genes: SCA50_RS20915
   MetaNetX MNXR2192

5. L-fuculokinase, EC 2.7.1.51
   ATP + L-fuculose → ADP + L-Fuculose 1-phosphate + H+  (cytosol)
   MetaNetX MNXR2193

6. Hexokinase (D-Mannose:ATP), EC 2.7.1.1, 2.7.1.7
   ATP + D-Mannose → ADP + H+ + D-Mannose 6-phosphate  (cytosol)
   Rhea 11031; KEGG R01326; MetaNetX MNXR95795

7. Mannose-6-Phosphate Isomerase, EC 5.3.1.8
   D-Mannose 6-phosphate ⇌ D-Fructose 6-phosphate  (cytosol)
   Genes: SCA50_RS14175 or SCA50_RS16945 or SCA50_RS26040 or SCA50_RS17005
   KEGG R01819; MetaNetX MNXR101382

8. mannitol-1-phosphate 5-dehydrogenase, EC 1.1.1.17
   D-Mannitol 1-phosphate + NAD+ ⇌ D-Fructose 6-phosphate + H+ + NADH  (cytosol)
   Genes: SCA50_RS24280
   MetaNetX MNXR83262

9. sorbitol-6-phosphate dehydrogenase, EC 1.1.1.140
   NAD+ + D-Sorbitol 6-phosphate ⇌ D-Fructose 6-phosphate + H+ + NADH  (cytosol)
   Genes: SCA50_RS20210
   MetaNetX MNXR84172

10. Phosphomannomutase, EC 5.4.2.8
   D-Mannose 1-phosphate ⇌ D-Mannose 6-phosphate  (cytosol)
   Genes: SCA50_RS16940 or SCA50_RS17000
   Rhea 11143; KEGG R01818; MetaNetX MNXR101729

11. Mannose-1-Phosphate Guanylyltransferase (GDP), EC 2.7.7.22
   GDP + H+ + D-Mannose 1-phosphate → GDP-alpha-D-mannose(2-) + phosphate  (cytosol)
   Genes: SCA50_RS17005 or SCA50_RS16945
   Rhea 12908; KEGG R00883; MetaNetX MNXR101376

12. GDP-D-Mannose Dehydratase, EC 4.2.1.47
   GDP-alpha-D-mannose(2-) → GDP-4-dehydro-6-deoxy-alpha-D-mannose(2-) + H2O  (cytosol)
   Genes: SCA50_RS17025
   Rhea 23823; KEGG R00888; MetaNetX MNXR100377

13. GDP-L-Fucose Synthase, EC 1.1.1.271
   GDP-4-dehydro-6-deoxy-alpha-D-mannose(2-) + H+ + NADPH → GDP-L-fucose(2-) + NADP+  (cytosol)
   Genes: SCA50_RS17020
   Rhea 18888; KEGG R05692; MetaNetX MNXR100108

14. Alpha-galactosidase (EC 3.2.1.22)
   H2O + mannotriose (beta-1,4) ⇌ D-Galactose + Melibiose  (cytosol)
   Genes: SCA50_RS27110
   MetaNetX MNXR79744

15. L-rhamnose isomerase, EC 5.3.1.14
   L-Rhamnose ⇌ L-Rhamnulose  (cytosol)
   Genes: SCA50_RS25920
   MetaNetX MNXR4630

16. rhamnulokinase, EC 2.7.1.5
   ATP + L-Rhamnulose → ADP + H+ + L-Rhamnulose 1-phosphate  (cytosol)
   Genes: SCA50_RS25925
   MetaNetX MNXR4631

17. D-Sorbitol Dehydrogenase (D-Fructose Producing), EC 1.1.1.14, 1.1.1.15
   NAD+ + D-glucitol → D-Fructose + H+ + NADH  (cytosol)
   KEGG R00875; MetaNetX MNXR104283

18. Hexokinase (D-Fructose:ATP), EC 2.7.1.1, 2.7.1.4
   ATP + D-Fructose → ADP + D-Fructose 6-phosphate + H+  (cytosol)
   Genes: SCA50_RS26025
   KEGG R00867; MetaNetX MNXR100614

19. xylose isomerase, EC 5.3.1.5
   D-glucose ⇌ D-Fructose  (cytosol)
   Genes: SCA50_RS24215
   MetaNetX MNXR93649

Genes: SCA50_RS21365, SCA50_RS20915, SCA50_RS20905, SCA50_RS17020, SCA50_RS17025, SCA50_RS26025, SCA50_RS24280, SCA50_RS17005, SCA50_RS16945, SCA50_RS14175, SCA50_RS26040, SCA50_RS27110, SCA50_RS16940, SCA50_RS17000, SCA50_RS25920, SCA50_RS25925, SCA50_RS25915, SCA50_RS20210, SCA50_RS24215

Subsystem: Fructose and mannose metabolism